EMBL GEMs Olegusella massiliensis KHD7: Cell Envelope Biosynthesis
Organism: Olegusella massiliensis KHD7
52 reactions and 23 genes.
The model file names no subsystems; reactions are grouped by the subsystem or pathway that their identifiers have in BiGG, VMH, KEGG or MetaCyc, so a group may be only a fragment of its pathway.

1. 3-hydroxyacyl-[acyl-carrier-protein] dehydratase (n-C14:0) (3HAD140), EC 4.2.1.59
   (R)-3-Hydroxytetradecanoyl-[acyl-carrier protein] → H2O + Trans-Tetradec-2-enoyl-[acyl-carrier protein]  (cytosol)

2. Enoyl-[acyl-carrier-protein] reductase (NADPH) (n-C14:0) (EAR140y), EC 2.3.1.86
   H+ + NADPH + Trans-Tetradec-2-enoyl-[acyl-carrier protein] → Myristoyl-ACP (n-C14:0ACP) + NADP+  (cytosol)

3. Acyl-[acyl-carrier-protein] synthetase  (n-C18:0) (AACPS6), EC 6.2.1.20
   Acyl carrier protein + ATP + Octadecanoate (n-C18:0) → AMP + Octadecanoyl-ACP (n-C18:0ACP) + Diphosphate  (cytosol)

4. D-alanine-D-alanine ligase (reversible) (ALAALAr), EC 6.3.2.4
   2 D-Alanine + ATP ⇌ ADP + D-Alanyl-D-alanine + H+ + Phosphate  (cytosol)
   Genes: WP_068539922.1

5. UDP-N-acetylmuramoyl-L-alanyl-D-glutamyl-meso-2,6-diaminopimeloyl-D-alanyl-D-alanine synthetase (UGMDDS), EC 6.3.2.10
   D-Alanyl-D-alanine + ATP + UDP-N-acetylmuramoyl-L-alanyl-D-gamma-glutamyl-meso-2,6-diaminopimelate → ADP + H+ + Phosphate + UDP-N-acetylmuramoyl-L-alanyl-D-glutamyl-meso-2,6-diaminopimeloyl-D-alanyl-D-alanine  (cytosol)
   Genes: WP_021734796.1

6. Phospho-N-acetylmuramoyl-pentapeptide-transferase (meso-2,6-diaminopimelate) (PAPPT3), EC 2.7.8.13
   Undecaprenyl phosphate + UDP-N-acetylmuramoyl-L-alanyl-D-glutamyl-meso-2,6-diaminopimeloyl-D-alanyl-D-alanine → Undecaprenyl-diphospho-N-acetylmuramoyl-L-alanyl-D-glutamyl-meso-2,6-diaminopimeloyl-D-alanyl-D-alanine + UMP  (cytosol)
   Genes: WP_021734938.1

7. UDP-N-acetylglucosamine-N-acetylmuramyl-(pentapeptide)pyrophosphoryl-undecaprenol N-acetylglucosamine transferase (UAGPT3), EC 2.4.1.227
   UDP-N-acetyl-D-glucosamine + Undecaprenyl-diphospho-N-acetylmuramoyl-L-alanyl-D-glutamyl-meso-2,6-diaminopimeloyl-D-alanyl-D-alanine → H+ + Undecaprenyl-diphospho-N-acetylmuramoyl-(N-acetylglucosamine)-L-ala-D-glu-meso-2,6-diaminopimeloyl-D-ala-D-ala + UDP  (cytosol)
   Genes: WP_081700901.1

8. Fatty-acid-CoA thioesterase (decanoate) (FACOAE100), EC 3.1.2.2
   Decanoyl-CoA (n-C10:0CoA) + H2O → CoA + Decanoate (n-C10:0) + H+  (cytosol)

9. Fatty-acid-CoA thioesterase (dodecanoate) (FACOAE120), EC 3.1.2.2
   Dodecanoyl-CoA (n-C12:0CoA) + H2O → CoA + Dodecanoate (n-C12:0) + H+  (cytosol)

10. Acyl-[acyl-carrier-protein] synthetase  (n-C12:0) (AACPS7), EC 6.2.1.
   Acyl carrier protein + ATP + Dodecanoate (n-C12:0) → AMP + Dodecanoyl-ACP (n-C12:0ACP) + Diphosphate  (cytosol)

11. Fatty-acid-CoA thioesterase (tetradecanoate) (FACOAE140), EC 3.1.2.2
   H2O + Tetradecanoyl-CoA (n-C14:0CoA) → CoA + H+ + Tetradecanoate (n-C14:0)  (cytosol)

12. Acyl-[acyl-carrier-protein] synthetase (n-C14:0) (AACPS1), EC 6.2.1.20
   Acyl carrier protein + ATP + Tetradecanoate (n-C14:0) → AMP + Myristoyl-ACP (n-C14:0ACP) + Diphosphate  (cytosol)

13. Fatty-acid-CoA thioesterase (hexadecanoate) (FACOAE160), EC 3.1.2.22
   H2O + Palmitoyl-CoA (n-C16:0CoA) → CoA + H+ + Hexadecanoate (n-C16:0)  (cytosol)

14. Acyl-[acyl-carrier-protein] synthetase  (n-C16:0) (AACPS3), EC 6.2.1.20
   Acyl carrier protein + ATP + Hexadecanoate (n-C16:0) → AMP + Palmitoyl-ACP (n-C16:0ACP) + Diphosphate  (cytosol)

15. Fatty-acid-CoA ligase (tetradecenoate transport via vectoral Co-A coupling) (FACOAL141t2pp)
   ATP [cytosol] + CoA [cytosol] + H+ [periplasm] + Tetradecenoate (n-C14:1) [periplasm] → AMP [cytosol] + H+ [cytosol] + Diphosphate [cytosol] + Tetradecenoyl-CoA (n-C14:1CoA) [cytosol]

16. Fatty-acid-CoA ligase (hexadecenoate transport via vectoral Co-A coupling) (FACOAL161t2pp)
   ATP [cytosol] + CoA [cytosol] + H+ [periplasm] + Hexadecenoate (n-C16:1) [periplasm] → AMP [cytosol] + H+ [cytosol] + Hexadecenoyl-CoA (n-C16:1CoA) [cytosol] + Diphosphate [cytosol]

17. Fatty-acid-CoA ligase (octadecenoate transport via vectoral Co-A coupling) (FACOAL181t2pp)
   ATP [cytosol] + CoA [cytosol] + H+ [periplasm] + Octadecenoate (n-C18:1) [periplasm] → AMP [cytosol] + H+ [cytosol] + Octadecenoyl-CoA (n-C18:1CoA) [cytosol] + Diphosphate [cytosol]

18. Fatty-acid-CoA ligase (hexanoate transport via vectoral Co-A coupling) (FACOAL60t2pp)
   ATP [cytosol] + CoA [cytosol] + H+ [periplasm] + Hexanoate (n-C6:0) [periplasm] → AMP [cytosol] + H+ [cytosol] + Hexanoyl-CoA (n-C6:0CoA) [cytosol] + Diphosphate [cytosol]

19. Fatty-acid-CoA ligase (octanoate transport via vectoral Co-A coupling) (FACOAL80t2pp)
   ATP [cytosol] + CoA [cytosol] + H+ [periplasm] + Octanoate (n-C8:0) [periplasm] → AMP [cytosol] + H+ [cytosol] + Octanoyl-CoA (n-C8:0CoA) [cytosol] + Diphosphate [cytosol]

20. Glucosamine-1-phosphate N-acetyltransferase (G1PACT), EC 2.3.1.157
   Acetyl-CoA + D-Glucosamine 1-phosphate → N-Acetyl-D-glucosamine 1-phosphate + CoA + H+  (cytosol)
   Genes: WP_068539893.1 or WP_082911172.1

21. UDP-N-acetylglucosamine diphosphorylase (UAGDP), EC 2.7.7.23
   N-Acetyl-D-glucosamine 1-phosphate + H+ + UTP → Diphosphate + UDP-N-acetyl-D-glucosamine  (cytosol)
   Genes: WP_068539893.1 or WP_082911172.1

22. UDP-N-acetylglucosamine 1-carboxyvinyltransferase (UAGCVT), EC 2.5.1.7
   Phosphoenolpyruvate + UDP-N-acetyl-D-glucosamine → Phosphate + UDP-N-acetyl-3-O-(1-carboxyvinyl)-D-glucosamine  (cytosol)
   Genes: WP_068540116.1

23. UDP-N-acetylenolpyruvoylglucosamine reductase (UAPGR), EC 1.3.1.98
   H+ + NADPH + UDP-N-acetyl-3-O-(1-carboxyvinyl)-D-glucosamine → NADP+ + UDP-N-acetylmuramate  (cytosol)
   Genes: WP_021735904.1 or WP_068539219.1

24. UDP-N-acetylmuramoyl-L-alanine synthetase (UAMAS), EC 6.3.2.8
   L-Alanine + ATP + UDP-N-acetylmuramate → ADP + H+ + Phosphate + UDP-N-acetylmuramoyl-L-alanine  (cytosol)
   Genes: WP_068539221.1

25. UDP-N-acetylmuramoyl-L-alanyl-D-glutamate synthetase (UAMAGS), EC 6.3.2.9
   ATP + D-Glutamate + UDP-N-acetylmuramoyl-L-alanine → ADP + H+ + Phosphate + UDP-N-acetylmuramoyl-L-alanyl-D-glutamate  (cytosol)
   Genes: WP_021734960.1

26. UDP-N-acetylmuramoyl-L-alanyl-D-glutamyl-meso-2,6-diaminopimelate synthetase (UAAGDS), EC 6.3.2.13
   Meso-2,6-Diaminoheptanedioate + ATP + UDP-N-acetylmuramoyl-L-alanyl-D-glutamate → ADP + H+ + Phosphate + UDP-N-acetylmuramoyl-L-alanyl-D-gamma-glutamyl-meso-2,6-diaminopimelate  (cytosol)
   Genes: WP_021734984.1 or WP_082911153.1

27. Alpha-D-glucose cytidylyltransferase (G1PCTYT), EC 2.7.7.33
   CTP + D-Glucose 1-phosphate + H+ ⇌ Diphosphate + CDP-glucose  (cytosol)

28. CDP glucose 4 6 dehydratase (CDPGLC46DH), EC 4.2.1.45
   CDP-glucose → H2O + CDP-4-dehydro-6-deoxy-D-glucose  (cytosol)

29. CDP 4 dehydro 6 deoxyglucose reductase (CDP4D6DGLCRx)
   H+ + NADH + CDP-4-dehydro-6-deoxy-D-glucose → H2O + NAD+ + CDP-4-dehydro-3-6-dideoxy-D-glucose  (cytosol)

30. CDP abequose synthase (CDPABEQS)
   H+ + NADH + CDP-4-dehydro-3-6-dideoxy-D-glucose → NAD+ + CDP-abequose  (cytosol)

31. Abequosyl transferase (UDCPAT)
   CDP-abequose + Undecaprenyl diphosphate galactose-rhamnose-mannose → CDP + H+ + Undecaprenyl diphosphate galactose-rhamnose-mannose-abequose  (cytosol)

32. O-antigen Acetyl-Transferase (OACT)
   Acetyl-CoA + Undecaprenyl diphosphate galactose-rhamnose-mannose-abequose → CoA + Undecaprenyl diphosphate galactose-rhamnose-mannose-abequose-acetyl  (cytosol)

33. Glucose-1-phosphate thymidylyltransferase (G1PTT), EC 2.7.7.24
   DTTP + D-Glucose 1-phosphate + H+ → DTDPglucose + Diphosphate  (cytosol)
   Genes: WP_021735601.1

34. DTDPglucose 4,6-dehydratase (TDPGDH), EC 4.2.1.46
   DTDPglucose → DTDP-4-dehydro-6-deoxy-D-glucose + H2O  (cytosol)
   Genes: WP_021735612.1

35. DTDP-4-dehydrorhamnose 3,5-epimerase (TDPDRE), EC 5.1.3.13
   DTDP-4-dehydro-6-deoxy-D-glucose → DTDP-4-dehydro-6-deoxy-L-mannose  (cytosol)

36. DTDP-4-dehydrorhamnose reductase (TDPDRR), EC 1.1.1.133
   DTDP-4-dehydro-6-deoxy-L-mannose + H+ + NADPH → DTDP-L-rhamnose + NADP+  (cytosol)
   Genes: WP_021735645.1

37. Rhamnosyl transferase (UDCPRT)
   DTDP-L-rhamnose + Undecaprenyl diphosphate galactose → DTDP + H+ + Undecaprenyl diphosphate galactose-rhamnose  (cytosol)

38. Mannosyl transferase (UDCPMT)
   GDP-D-mannose + Undecaprenyl diphosphate galactose-rhamnose → GDP + H+ + Undecaprenyl diphosphate galactose-rhamnose-mannose  (cytosol)

39. UTP-glucose-1-phosphate uridylyltransferase (irreversible) (GALUi), EC 2.7.7.9
   D-Glucose 1-phosphate + H+ + UTP → Diphosphate + UDPglucose  (cytosol)
   Genes: WP_068540118.1

40. UDPglucose 6-dehydrogenase (UDPGD), EC 1.1.1.22
   H2O + 2 NAD+ + UDPglucose → 3 H+ + 2 NADH + UDP-D-glucuronate  (cytosol)
   Genes: WP_068539578.1

41. Glutamine-fructose-6-phosphate transaminase (GF6PTA), EC 2.6.1.16
   D-Fructose 6-phosphate + L-Glutamine → D-Glucosamine 6-phosphate + L-Glutamate  (cytosol)
   Genes: WP_068540166.1

42. Phosphoglucosamine mutase (PGAMT), EC 5.4.2.10
   D-Glucosamine 1-phosphate ⇌ D-Glucosamine 6-phosphate  (cytosol)
   Genes: WP_068540261.1

43. Glutamate racemase (GLUR), EC 5.1.1.3
   D-Glutamate ⇌ L-Glutamate  (cytosol)
   Genes: WP_068539607.1

44. Mannose-1-phosphate guanylyltransferase (GDP) (MAN1PT2), EC 2.7.7.22
   GDP + H+ + D-Mannose 1-phosphate → GDP-D-mannose + Phosphate  (cytosol)

45. Murein D,D-carboxypeptidase (murein5px4p) (periplasm) (MDDCP1ex), EC 3.4.16.4
   H2O + Two disacharide linked murein units, pentapeptide crosslinked tetrapeptide (A2pm->D-ala) (middle of chain) → D-Alanine + Two disacharide linked murein units, tetrapeptide corsslinked tetrapeptide (A2pm->D-ala) (middle of chain)  (extracellular space)
   Genes: WP_082911104.1

46. Murein D,D-carboxypeptidase (murein5px4px4p) (periplasm) (MDDCP2ex), EC 3.4.16.4
   H2O + Three disacharide linked murein units (pentapeptide crosslinked tetrapeptide (A2pm->D-ala) tetrapeptide corsslinked tetrapeptide (A2pm->D-ala)) (middle of chain) → D-Alanine + Three disacharide linked murein units (tetrapeptide crosslinked tetrapeptide (A2pm->D-ala) & tetrapeptide corsslinked tetrapeptide (A2pm->D-ala)) (middle of chain)  (extracellular space)
   Genes: WP_082911104.1

47. Murein D,D-carboxypeptidase (murein5p5p) (periplasm) (MDDCP3ex), EC 3.4.16.4
   H2O + Two linked disacharide pentapeptide murein units (uncrosslinked, middle of chain) → D-Alanine + Two linked disacharide pentapeptide and tetrapeptide murein units (uncrosslinked, middle of chain)  (extracellular space)
   Genes: WP_082911104.1

48. Murein D,D-carboxypeptidase (murein5p4p) (periplasm) (MDDCP4ex), EC 3.4.16.4
   H2O + Two linked disacharide pentapeptide and tetrapeptide murein units (uncrosslinked, middle of chain) → D-Alanine + Two linked disacharide tetrapeptide murein units (uncrosslinked, middle of chain)  (extracellular space)
   Genes: WP_082911104.1

49. Murein D,D-carboxypeptidase (murein5p3p) (periplasm) (MDDCP5ex), EC 3.4.16.4
   H2O + Two linked disacharide pentapeptide and tripeptide murein units (uncrosslinked, middle of chain) → D-Alanine + Two linked disacharide tetrapeptide and tripeptide murein units (uncrosslinked, middle of chain)  (extracellular space)
   Genes: WP_082911104.1

50. Undecaprenyl-diphosphatase (UDCPDP)
   H2O + Undecaprenyl diphosphate → H+ + Phosphate + Undecaprenyl phosphate  (cytosol)
   Genes: WP_021735946.1

51. Undecaprenol-phosphate galactosephosphotransferase (UDCPGT)
   2 H+ + Undecaprenyl phosphate + UDPgalactose → UMP + Undecaprenyl diphosphate galactose  (cytosol)

52. Undecaprenyl-diphosphatase (periplasm) (UDCPDPex)
   H2O + Undecaprenyl diphosphate → H+ + Phosphate + Undecaprenyl phosphate  (extracellular space)
   Genes: WP_021735946.1

Genes: WP_068539922.1, WP_068539893.1, WP_082911172.1, WP_021735601.1, WP_068540118.1, WP_068540166.1, WP_068539607.1, WP_082911104.1, WP_021734938.1, WP_068540261.1, WP_021735645.1, WP_021735612.1, WP_021734984.1, WP_082911153.1, WP_068540116.1, WP_081700901.1, WP_021734960.1, WP_068539221.1, WP_021735904.1, WP_068539219.1, WP_021735946.1, WP_068539578.1, WP_021734796.1